ecoli_k12_genome (kshitijtandon/fisabio-gapseq-workshop): (S)-lactate fermentation to propanoate, acetate and hydrogen
Organism: an organism or community that the file does not name
17 reactions and 22 genes.

1. ATP:acetate phosphotransferase (rxn00225_c0), EC 2.7.2.15, 2.7.2.1
   ATP + Acetate <=> ADP + Acetylphosphate  (cytosol)
   Genes: NP_416799.1 or NP_416956.1 or NP_417585.2
   KEGG R00315; MetaNetX MNXR95269

2. acetyl-CoA:phosphate acetyltransferase (rxn00173_c0), EC 2.3.1.8
   Phosphate + Acetyl-CoA <=> CoA + Acetylphosphate  (cytosol)
   Genes: NP_416800.1 or NP_416953.1
   KEGG R00230; MetaNetX MNXR103319

3. (S)-malate:NAD+ oxidoreductase (rxn00248_c0), EC 1.1.1.37
   NAD + L-Malate <=> H+ + NADH + Oxaloacetate  (cytosol)
   Genes: NP_417703.1
   KEGG R00342; MetaNetX MNXR101439

4. (S)-Lactate:NAD+ oxidoreductase (rxn00499_c0), EC 1.1.1.27
   NAD + L-Lactate <=> H+ + Pyruvate + NADH  (cytosol)
   Genes: NP_414840.1 or NP_414841.1
   KEGG R00703; MetaNetX MNXR101040

5. Acetyl-CoA:formate C-acetyltransferase (rxn00157_c0), EC 2.3.1.54
   Pyruvate + CoA => Acetyl-CoA + Formate  (cytosol)
   Genes: NP_415423.1 or YP_026205.1
   KEGG R00212; MetaNetX MNXR102514

6. Pyruvate:carbon-dioxide ligase (ADP-forming) (rxn00250_c0), EC 6.4.1.1
   Pyruvate + ATP + H2CO3 => Phosphate + H+ + ADP + Oxaloacetate  (cytosol)
   KEGG R00344; MetaNetX MNXR102391

7. (R)-Methylmalonyl-CoA CoA-carbonylmutase (rxn00602_c0), EC 5.4.99.2
   L-methylmalonyl-CoA <=> Succinyl-CoA  (cytosol)
   Genes: NP_417392.1
   KEGG R00833; MetaNetX MNXR101661

8. (S)-malate hydro-lyase (fumarate-forming) (rxn00799_c0), EC 4.2.1.2
   L-Malate <=> H2O + Fumarate  (cytosol)
   Genes: NP_416128.1 or NP_416129.1 or NP_418546.1 or NP_418562.4
   KEGG R01082; MetaNetX MNXR99705

9. fumarate reductase (rxn08527_c0), EC 1.3.5.1
   Fumarate + Menaquinol 8 => Succinate + Menaquinone 8  (cytosol)
   Genes: (NP_415251.1 or NP_415252.1 or NP_418578.1) and NP_418575.1 and NP_418576.1

10. fumarate reductase complex (i.e. FRD, involved in anaerobic respiration, repressed in aerobic respiration) (rxn09272_c0), EC 1.3.5.1
   Succinate + Ubiquinone-8 => Fumarate + Ubiquinol-8  (cytosol)
   Genes: (NP_415251.1 or NP_415252.1 or NP_417069.1 or NP_418578.1) and NP_418575.1 and NP_418576.1

11. fumarate reductase (rxn08528_c0), EC 1.3.5.1
   Fumarate + 2-Demethylmenaquinol 8 => Succinate + 2-Demethylmenaquinone 8  (cytosol)
   Genes: (NP_415251.1 or NP_415252.1 or NP_418578.1) and NP_418575.1 and NP_418576.1

12. Succinic dehydrogenase (rxn09417_c0), EC 1.3.5.1
   Succinate + Ubiquinone-6 => Fumarate + Ubiquinol-6  (cytosol)
   Genes: (NP_415251.1 or NP_415252.1 or NP_417069.1 or NP_418578.1) and NP_418575.1 and NP_418576.1

13. succinate dehydrogenase (menaquinol 7:0 proton) (rxn13706_c0), EC 1.3.5.1
   Fumarate [cytosol] + mql7 [extracellular space] <=> Succinate [cytosol] + Menaquinone 7 [extracellular space]
   Genes: (NP_415251.1 or NP_415252.1 or NP_418578.1) and NP_418575.1 and NP_418576.1

14. succinate dehydrogenase (methylmenaquinol 7: 0proton) (rxn13707_c0), EC 1.3.5.1
   Fumarate [cytosol] + methymenaquinol 7 [extracellular space] => Succinate [cytosol] + methylmenaquinone 7 [extracellular space]
   Genes: (NP_415251.1 or NP_415252.1 or NP_418578.1) and NP_418575.1 and NP_418576.1

15. 3-Mercaptolactate:NAD+ oxidoreductase (rxn02228_c0), EC 1.1.1.27
   NAD + 3-Mercaptolactate <=> H+ + NADH + Mercaptopyruvate  (cytosol)
   Genes: NP_414840.1 or NP_414841.1
   KEGG R03104; MetaNetX MNXR107949

16. propanoyl-CoA:formate C-propanoyltransferase (rxn04794_c0), EC 2.3.1.54
   CoA + 2-Oxobutyrate => Formate + Propionyl-CoA  (cytosol)
   Genes: NP_415423.1 or YP_026205.1
   KEGG R06987; MetaNetX MNXR102135

17. methylmalonyl-CoA carboxy-lyase (rxn15539_c0), EC 4.1.1.9
   H+ + L-methylmalonyl-CoA => CO2 + Propionyl-CoA  (cytosol)
   Genes: NP_415613.1